One carbon pool by folate in Oceanobacillus iheyensis (strain DSM 14371 / JCM 11309 / KCTC 3954 / HTE831)
Subsystem of Path2Models BMID000000140935, a genome-scale metabolic model of Oceanobacillus iheyensis (strain DSM 14371 / JCM 11309 / KCTC 3954 / HTE831). It holds 27 reactions and 18 genes.
The model assigns no subsystems; reactions are grouped by the KEGG pathway of their KEGG reaction, so a group may be only a fragment of its pathway. Arrows are two-way because the pipeline did not curate directions.

1. 5,10-Methylenetetrahydrofolate:dUMP C-methyltransferase, EC 2.1.1.45
   (6R)-5,10-methylenetetrahydrofolate + dUMP ⇌ dTMP + dihydrofolate(2-)  (intracellular)
   Genes: OB1740 or MetaCyc_GI2A_1818_MONOMER

2. 5,6,7,8-tetrahydrofolate:NAD+ oxidoreductase, EC 1.5.1.3
   H(+) + NADH(2-) + dihydrofolate(2-) ⇌ (6S)-5,6,7,8-tetrahydrofolate + NAD(+)  (intracellular)
   Genes: OB1739

3. dihydrofolate:NAD+ oxidoreductase, EC 1.5.1.3
   H(+) + NADH(2-) + folate ⇌ dihydrofolate(2-) + NAD(+)  (intracellular)
   Genes: OB1739

4. 5,6,7,8-tetrahydrofolate:NADP+ oxidoreductase, EC 1.5.1.3
   H(+) + dihydrofolate(2-) + NADPH ⇌ NADP(+) + (6S)-5,6,7,8-tetrahydrofolate  (intracellular)
   Genes: OB1739 or MetaCyc_GI2A_1817_MONOMER

5. dihydrofolate:NADP+ oxidoreductase, EC 1.5.1.3
   H(+) + NADPH + folate ⇌ dihydrofolate(2-) + NADP(+)  (intracellular)
   Genes: OB1739

6. 5,10-methylenetetrahydrofolate:NADP+ oxidoreductase, EC 1.5.1.5
   (6R)-5,10-methylenetetrahydrofolate + NADP(+) ⇌ (6R)-5,10-methenyltetrahydrofolate + NADPH  (intracellular)
   Genes: OB1880 or MetaCyc_GI2A_1956_MONOMER

7. R04326, EC 2.1.2.2
   H2O + N(1)-(5-phospho-D-ribosyl)glycinamide(1-) + (6R)-5,10-methenyltetrahydrofolate ⇌ 2 H(+) + N(2)-formyl-N(1)-(5-phospho-D-ribosyl)glycinamide(2-) + (6S)-5,6,7,8-tetrahydrofolate  (intracellular)
   Genes: OB0748

8. 10-Formyltetrahydrofolate:5'-phosphoribosylglycinamide formyltransferase, EC 2.1.2.2
   H(+) + N(2)-formyl-N(1)-(5-phospho-D-ribosyl)glycinamide(2-) + (6S)-5,6,7,8-tetrahydrofolate ⇌ 10-formyltetrahydrofolate(2-) + N(1)-(5-phospho-D-ribosyl)glycinamide(1-)  (intracellular)
   Genes: OB0748 or OB0749 or MetaCyc_GI2A_813_MONOMER

9. 10-Formyltetrahydrofolate:5'-phosphoribosyl-5-amino-4-imidazolecarboxamide formyltransferase, EC 2.1.2.3
   10-formyltetrahydrofolate(2-) + 5-amino-1-(5-phospho-D-ribosyl)imidazole-4-carboxamide(2-) ⇌ 5-formamido-1-(5-phospho-D-ribosyl)imidazole-4-carboxamide(2-) + (6S)-5,6,7,8-tetrahydrofolate  (intracellular)
   Genes: OB0749 or OB0748 or MetaCyc_GI2A_814_MONOMER

10. 5,10-Methylenetetrahydrofolate:glycine hydroxymethyltransferase, EC 2.1.2.1
   (6R)-5,10-methylenetetrahydrofolate + H2O + glycine ⇌ L-serine + (6S)-5,6,7,8-tetrahydrofolate  (intracellular)
   Genes: OB2985 or OB1904 or MetaCyc_GI2A_3075_MONOMER

11. S-aminomethyldihydrolipoylprotein:(6S)-tetrahydrofolate aminomethyltransferase (ammonia-forming), EC 2.1.2.10
   NH4(+) + dihydrolipoylprotein + (6R)-5,10-methylenetetrahydrofolate ⇌ (6S)-5,6,7,8-tetrahydrofolate + S(8)-aminomethyldihydrolipoylprotein  (intracellular)
   Genes: OB1904 or OB2985

12. 10-Formyltetrahydrofolate amidohydrolase, EC 3.5.1.10
   H2O + 10-formyltetrahydrofolate(2-) ⇌ H(+) + formate + (6S)-5,6,7,8-tetrahydrofolate  (intracellular)
   Genes: OB2693 or MetaCyc_GI2A_2780_MONOMER

13. Formate:tetrahydrofolate ligase (ADP-forming), EC 3.5.4.9, 6.3.4.3
   ATP + formate + (6S)-5,6,7,8-tetrahydrofolate ⇌ 10-formyltetrahydrofolate(2-) + ADP + phosphate  (intracellular)
   Genes: OB0748 or OB0749 or MetaCyc_GI2A_1956_MONOMER

14. 5,10-Methenyltetrahydrofolate 5-hydrolase (decyclizing), EC 3.5.4.9, 6.3.4.3
   H2O + (6R)-5,10-methenyltetrahydrofolate ⇌ H(+) + 10-formyltetrahydrofolate(2-)  (intracellular)
   Genes: OB1880 or MetaCyc_GI2A_1956_MONOMER

15. 10-Formyltetrahydrofolate:L-methionyl-tRNA N-formyltransferase, EC 2.1.2.9
   (6S)-5,6,7,8-tetrahydrofolate + N-formylmethionyl-tRNA(fMet) ⇌ 10-formyltetrahydrofolate(2-) + Met-tRNA(Met)  (intracellular)
   Genes: OB1506

16. 5,6,7,8-tetrahydrofolate:NAD+ oxidoreductase, EC 1.5.1.3
   2 H(+) + 2 NADH(2-) + folate ⇌ (6S)-5,6,7,8-tetrahydrofolate + 2 NAD(+)  (intracellular)
   Genes: OB1739

17. 5,10-methylenetetrahydrofolate:NAD+ oxidoreductase, EC 1.5.1.15, 1.5.1.5
   (6R)-5,10-methylenetetrahydrofolate + NAD(+) ⇌ NADH(2-) + (6R)-5,10-methenyltetrahydrofolate  (intracellular)
   Genes: OB1880 or MetaCyc_GI2A_1956_MONOMER

18. 5-Formyltetrahydrofolate cyclo-ligase (ADP-forming), EC 6.3.3.2
   H(+) + ATP + 5-Formyltetrahydrofolate ⇌ H(+) + (6R)-5,10-methenyltetrahydrofolate + ADP + phosphate  (intracellular)
   Genes: OB1924

19. S-Aminomethyldihydrolipoylprotein:(6S)-tetrahydrofolate aminomethyltransferase (ammonia-forming), EC 2.1.2.10
   H2O + (6R)-5,10-methenyltetrahydrofolate ⇌ H(+) + 5-Formyltetrahydrofolate  (intracellular)
   Genes: OB1904

20. 5-Formiminotetrahydrofolate ammonia-lyase (cyclizing), EC 4.3.1.4
   2 H(+) + 5-formimidoyltetrahydrofolate(2-) ⇌ NH4(+) + (6R)-5,10-methenyltetrahydrofolate  (intracellular)

21. 5-methyltetrahydrofolate:NAD+ oxidoreductase, EC 1.5.1.20
   H(+) + NADH(2-) + (6R)-5,10-methylenetetrahydrofolate ⇌ 5-methyltetrahydrofolate(2-) + NAD(+)  (intracellular)

22. 5-methyltetrahydrofolate:ferredoxin oxidoreductase, EC 1.5.7.1
   2 H(+) + 2 reduced ferredoxin + (6R)-5,10-methylenetetrahydrofolate ⇌ 2 oxidized ferredoxin + 5-methyltetrahydrofolate(2-)  (intracellular)

23. Trimethylsulfonium:tetrahydrofolate N-methyltransferase, EC 2.1.1.19
   H(+) + 5-methyltetrahydrofolate(2-) + dimethyl sulfide ⇌ trimethylsulfonium + (6S)-5,6,7,8-tetrahydrofolate  (intracellular)

24. 5,6,7,8-tetrahydrofolate:NADP+ oxidoreductase, EC 1.5.1.3
   2 H(+) + 2 NADPH + folate ⇌ 2 NADP(+) + (6S)-5,6,7,8-tetrahydrofolate  (intracellular)
   Genes: OB1739

25. 5,10-Methylenetetrahydrofolate:D-alanine 2-hydroxymethyltransferase, EC 2.1.2.7
   D-alanine zwitterion + (6R)-5,10-methylenetetrahydrofolate + H2O ⇌ 2-methylserine zwitterion + (6S)-5,6,7,8-tetrahydrofolate  (intracellular)
   Genes: OB1904 or OB2985

26. 5-Formiminotetrahydrofolate:glycine N-formiminotransferase, EC 2.1.2.4
   glycine + 5-formimidoyltetrahydrofolate(2-) ⇌ N-formimidoylglycine zwitterion + (6S)-5,6,7,8-tetrahydrofolate  (intracellular)
   Genes: MetaCyc_GI2A_2984_MONOMER

27. 5-Methyltetrahydrofolate:L-homocysteine S-methyltransferase, EC 2.1.1.13, 2.1.1.14
   L-methionine zwitterion + (6S)-5,6,7,8-tetrahydrofolate ⇌ homocysteine zwitterion + 5-methyltetrahydrofolate(2-)  (intracellular)

Genes: OB0748, OB0749, MetaCyc_GI2A_813_MONOMER, MetaCyc_GI2A_814_MONOMER, OB1740, MetaCyc_GI2A_1818_MONOMER, OB2985, OB1904, MetaCyc_GI2A_3075_MONOMER, OB2693, MetaCyc_GI2A_2780_MONOMER, OB1739, MetaCyc_GI2A_1817_MONOMER, OB1880, MetaCyc_GI2A_1956_MONOMER, OB1924, OB1506, MetaCyc_GI2A_2984_MONOMER